A KEGG organism pathway
Organism: Francisella tularensis subsp. tularensis SCHU S4 (Prokaryotes > Bacteria > other Gammaproteobacteria > Francisella)
Genes are placed on KEGG's reference pathway by orthology. The organism may not use every step.

Reactions
L-Methionine => S-Adenosyl-L-methionine. Orthophosphate + Diphosphate + S-Adenosyl-L-methionine <=> ATP + L-Methionine + H2O (R00177, EC 2.5.1.6). Catalysed by S-adenosylmethionine synthetase: metK (FTT_0149c).
S-Adenosyl-L-methionine => S-Adenosylmethioninamine. S-Adenosyl-L-methionine + H+ <=> S-Adenosylmethioninamine + CO2 (R00178, EC 4.1.1.50). Catalysed by S-adenosylmethionine decarboxylase: speH (FTT_0430).
S-Adenosylmethioninamine => 5'-Methylthioadenosine. S-Adenosylmethioninamine + Putrescine <=> 5'-Methylthioadenosine + Spermidine (R01920, EC 2.5.1.16). Catalysed by spermidine synthase: speE (FTT_0431).
5'-Methylthioadenosine => 5-Methylthio-D-ribose. 5'-Methylthioadenosine + H2O <=> Adenine + 5-Methylthio-D-ribose (R01401, EC 3.2.2.9). Catalysed by adenosylhomocysteine/aminodeoxyfutalosine nucleosidase: mtn (FTT_0397).
5'-Methylthioadenosine => S-Methyl-5-thio-D-ribose 1-phosphate. 5'-Methylthioadenosine + Orthophosphate <=> Adenine + S-Methyl-5-thio-D-ribose 1-phosphate (R01402, EC 2.4.2.28). Catalysed by purine-nucleoside/S-methyl-5'-thioadenosine phosphorylase / adenosine deaminase: FTT_0608.
4-Phospho-L-aspartate => L-Aspartate 4-semialdehyde. L-Aspartate 4-semialdehyde + Orthophosphate + NADP+ <=> 4-Phospho-L-aspartate + NADPH + H+ (R02291, EC 1.2.1.11). Catalysed by aspartate-semialdehyde dehydrogenase: asd (FTT_0425c).
S-Adenosyl-L-homocysteine => S-Ribosyl-L-homocysteine. S-Adenosyl-L-homocysteine + H2O <=> S-Ribosyl-L-homocysteine + Adenine (R00194, EC 3.2.2.9). Catalysed by adenosylhomocysteine/aminodeoxyfutalosine nucleosidase: mtn.
2-Oxobutanoate <=> (S)-2-Aminobutanoate. (S)-2-Aminobutanoate + 2-Oxoglutarate <=> 2-Oxobutanoate + L-Glutamate (R10991, EC 2.6.1.42). Catalysed by branched-chain amino acid aminotransferase: ilvE (FTT_0251).
(S)-2-Aminobutanoate => gamma-L-Glutamyl-L-2-aminobutyrate. ATP + L-Glutamate + (S)-2-Aminobutanoate <=> ADP + Orthophosphate + gamma-L-Glutamyl-L-2-aminobutyrate (R10993, EC 6.3.2.2). Catalysed by glutamate---cysteine ligase: gshA (FTT_0367c).
gamma-L-Glutamyl-L-2-aminobutyrate => Ophthalmate. ATP + gamma-L-Glutamyl-L-2-aminobutyrate + Glycine <=> ADP + Orthophosphate + Ophthalmate (R10994, EC 6.3.2.3). Catalysed by glutathione synthase: gshB (FTT_0926).
3-Sulfino-L-alanine => 3-Sulfinylpyruvate. 3-Sulfino-L-alanine + 2-Oxoglutarate <=> 3-Sulfinylpyruvate + L-Glutamate (R02619, EC 2.6.1.1). Catalysed by aspartate aminotransferase: aspC2 (FTT_1165c), aspC1 (FTT_0884c).
Mercaptopyruvate => Pyruvate. Mercaptopyruvate + Thioredoxin <=> Hydrogen sulfide + Pyruvate + Thioredoxin disulfide (R03105, EC 2.8.1.2). Catalysed by thiosulfate/3-mercaptopyruvate sulfurtransferase: glpe (FTT_1748).
L-Cysteine <=> Mercaptopyruvate. L-Cysteine + 2-Oxoglutarate <=> Mercaptopyruvate + Glutamate (R00896, EC 2.6.1.1). Catalysed by aspartate aminotransferase: aspC2, aspC1.
L-Cysteate <=> 3-Sulfopyruvate. L-Cysteate + 2-Oxoglutarate <=> 3-Sulfopyruvate + L-Glutamate (R02433, EC 2.6.1.1). Catalysed by aspartate aminotransferase: aspC2, aspC1.
L-Serine => Dehydroalanine. L-Serine <=> Dehydroalanine + H2O (R00590, EC 4.3.1.17). Catalysed by L-serine dehydratase: sdaA (FTT_0577).
O-Phospho-L-serine <=> 3-Phosphonooxypyruvate. O-Phospho-L-serine + 2-Oxoglutarate <=> 3-Phosphonooxypyruvate + L-Glutamate (R04173, EC 2.6.1.52). Catalysed by phosphoserine aminotransferase: serC (FTT_0560c).
3-Phosphonooxypyruvate <=> 3-Phospho-D-glycerate. 3-Phospho-D-glycerate + NAD+ <=> 3-Phosphonooxypyruvate + NADH + H+ (R01513, EC 1.1.1.95). Catalysed by D-3-phosphoglycerate dehydrogenase / 2-oxoglutarate reductase: serA (FTT_1230).
(2R)-3-Sulfolactate <=> 3-Sulfopyruvate. (2R)-3-Sulfolactate + NAD+ <=> 3-Sulfopyruvate + NADH + H+ (R07136, EC 1.1.1.37). Catalysed by malate dehydrogenase: mdh (FTT_0535c).

The pathway described above: Cysteine and methionine metabolism - Francisella tularensis subsp. tularensis SCHU S4
KEGG pathway ftu00270
Class: Metabolism > Amino acid metabolism
